Terpenoid backbone biosynthesis in Lactobacillus acidophilus
Subsystem of Lactobacillus acidophilus La-14 (Tjmoutinho/Lactobacillus), a genome-scale metabolic model of Lactobacillus acidophilus. It holds 9 reactions and 8 genes.
The model file names no subsystems; reactions are grouped by the subsystem or pathway that their identifiers have in BiGG, VMH, KEGG or MetaCyc, so a group may be only a fragment of its pathway.

1. ATP:(R)-mevalonate 5-phosphotransferase, EC 2.7.1.36
   ATP + Mevalonic acid <=> ADP + H+ + 5-phosphomevalonate  (cytosol)
   Genes: 1314884_._3_._peg_._1122 or 1314884_._3_._peg_._15

2. ATP:(R)-5-phosphomevalonate phosphotransferase, EC 2.7.4.2
   ATP + H+ + 5-phosphomevalonate <=> ADP + 5-diphosphomevalonate  (cytosol)
   Genes: 1314884_._3_._peg_._1124

3. ATP:(R)-5-diphosphomevalonate carboxy-lyase (adding ATP; isopentenyl-diphosphate-forming), EC 4.1.1.33
   ATP + 5-diphosphomevalonate => ADP + Phosphate + CO2 + Isopentenyldiphosphate  (cytosol)
   Genes: 1314884_._3_._peg_._1123

4. Isopentenyl-diphosphate delta3-delta2-isomerase, EC 5.3.3.2
   Isopentenyldiphosphate <=> DMAPP  (cytosol)
   Genes: 1314884_._3_._peg_._1125

5. Dimethylallyl-diphosphate:isopentenyl-diphosphate, EC 2.5.1.1
   Isopentenyldiphosphate + DMAPP => PPi + H+ + Geranyldiphosphate  (cytosol)
   Genes: 1314884_._3_._peg_._1272

6. Geranyl-diphosphate:isopentenyl-diphosphate geranyltrans-transferase, EC 2.5.1.10
   Isopentenyldiphosphate + Geranyldiphosphate => PPi + H+ + Farnesyldiphosphate  (cytosol)
   Genes: 1314884_._3_._peg_._1272 or 1314884_._3_._peg_._1272

7. Undecaprenyl diphosphate synthase, EC 2.5.1.31
   8 Isopentenyldiphosphate + Farnesyldiphosphate <=> 8 PPi + 8 H+ + Bactoprenyl diphosphate  (cytosol)
   Genes: 1314884_._3_._peg_._1213

8. (2E,6E)-farnesyl-diphosphate:isopentenyl-diphosphate farnesyltranstransferase (adding 3 isopentenyl units), EC 2.5.1.83
   3 Isopentenyldiphosphate + Farnesyldiphosphate => 3 PPi + 3 H+ + all-trans-Hexaprenyl diphosphate  (cytosol)

9. (R)-Mevalonate:NAD+ oxidoreductase (CoA-acetylating), EC 1.1.1.88
   2 NAD + CoA + Mevalonic acid <=> 2 NADH + 2 H+ + HMG-CoA  (cytosol)
   Genes: 1314884_._3_._peg_._604